One subsystem of Path2Models BMID000000140478, a genome-scale metabolic model of Coxiella burnetii (strain RSA 331 / Henzerling II): 1 reaction and 1 gene.
The model assigns no subsystems; reactions are grouped by the KEGG pathway of their KEGG reaction, so a group may be only a fragment of its pathway. Arrows are two-way because the pipeline did not curate directions.

- H2O + dTDP-4-dehydro-6-deoxy-alpha-D-glucose <=> dTDP-alpha-D-glucose in the intracellular. dTDPglucose 4,6-hydro-lyase (EC 4.2.1.46), encoded by MetaCyc_GI0X_2044_MONOMER.

Subsystem: Biosynthesis of vancomycin group antibiotics